Biosynthesis of secondary metabolites - Bacillus anthracis Vollum (part 3 of 3)
KEGG pathway banv01110
Organism: Bacillus anthracis Vollum (Prokaryotes > Bacteria > Bacilli > Bacillus)
Projected from a reference pathway through KEGG orthologs, so not all of it need apply to this organism.

Further reactions
  Phosphatidylserine <=> Phosphatidylethanolamine. Phosphatidylserine <=> Phosphatidylethanolamine + CO2 (R02055, EC 4.1.1.65). Catalysed by phosphatidylserine decarboxylase: psd (DJ46_3243).
  Phosphatidate <=> CDP-diacylglycerol. CTP + Phosphatidate <=> Diphosphate + CDP-diacylglycerol (R01799, EC 2.7.7.41). Catalysed by phosphatidate cytidylyltransferase: DJ46_2661.
  Phosphatidate <=> 1-Acyl-sn-glycerol 3-phosphate. Phosphatidate + CoA <=> 1-Acyl-sn-glycerol 3-phosphate + Acyl-CoA (R02241, EC 2.3.1.51). Catalysed by 1-acyl-sn-glycerol-3-phosphate acyltransferase: DJ46_1038, DJ46_4619.
  Phosphatidylcholine <=> 1,2-Diacyl-sn-glycerol. Phosphatidylcholine + H2O <=> 1,2-Diacyl-sn-glycerol + Choline phosphate (R01312, EC 3.1.4.3). Catalysed by phospholipase C: plc (DJ46_5135).
  1,2-Diacyl-sn-glycerol <=> Phosphatidate. ATP + 1,2-Diacyl-sn-glycerol <=> ADP + Phosphatidate (R02240, EC 2.7.1.107). Catalysed by diacylglycerol kinase (ATP): dagK (DJ46_4760).
  Phosphatidylethanolamine <=> 1,2-Diacyl-sn-glycerol. Phosphatidylethanolamine + H2O <=> 1,2-Diacyl-sn-glycerol + Ethanolamine phosphate (R02052, EC 3.1.4.3). Catalysed by phospholipase C: plc.
  ADP <=> ATP. ATP + NDP <=> ADP + Nucleoside triphosphate (R00331, EC 2.7.4.6). Catalysed by nucleoside-diphosphate kinase: ndk (DJ46_358).
  L-Ornithine <=> L-Glutamate 5-semialdehyde. L-Ornithine + 2-Oxoglutarate <=> L-Glutamate 5-semialdehyde + L-Glutamate (R00667, EC 2.6.1.13). Catalysed by ornithine--oxo-acid transaminase: rocD (DJ46_5595).
  L-Glutamate 5-semialdehyde <=> L-Glutamyl 5-phosphate. L-Glutamate 5-semialdehyde + Orthophosphate + NADP+ <=> L-Glutamyl 5-phosphate + NADPH + H+ (R03313, EC 1.2.1.41). Catalysed by glutamate-5-semialdehyde dehydrogenase: proA (DJ46_1754).
  N-Acetyl-L-glutamate 5-semialdehyde <=> N-Acetyl-L-glutamate 5-phosphate. N-Acetyl-L-glutamate 5-semialdehyde + Orthophosphate + NADP+ <=> N-Acetyl-L-glutamate 5-phosphate + NADPH + H+ (R03443, EC 1.2.1.38). Catalysed by N-acetyl-gamma-glutamyl-phosphate reductase: argC (DJ46_3044).
  S-Adenosylmethioninamine + Putrescine <=> Spermidine. S-Adenosylmethioninamine + Putrescine <=> 5'-Methylthioadenosine + Spermidine (R01920, EC 2.5.1.16). Catalysed by spermidine synthase: DJ46_4104, speE (DJ46_4265).
  sn-Glycerol 3-phosphate <=> Glycerone phosphate. sn-Glycerol 3-phosphate + NAD+ <=> Glycerone phosphate + NADH + H+ (R00842, EC 1.1.1.94). Catalysed by glycerol-3-phosphate dehydrogenase (NAD(P)+): DJ46_348.
  sn-Glycerol 3-phosphate <=> Glycerone phosphate. sn-Glycerol 3-phosphate + NADP+ <=> Glycerone phosphate + NADPH + H+ (R00844, EC 1.1.1.94). Catalysed by glycerol-3-phosphate dehydrogenase (NAD(P)+): DJ46_348.
  sn-Glycerol 3-phosphate <=> Glycerone phosphate. sn-Glycerol 3-phosphate + FAD <=> Glycerone phosphate + FADH2 (R00848, EC 1.1.5.3). Catalysed by glycerol-3-phosphate dehydrogenase: DJ46_5483.
  sn-Glycerol 3-phosphate <=> 1-Acyl-sn-glycerol 3-phosphate. Acyl phosphate + sn-Glycerol 3-phosphate <=> 1-Acyl-sn-glycerol 3-phosphate + Orthophosphate (R12241, EC 2.3.1.275). Catalysed by acyl phosphate:glycerol-3-phosphate acyltransferase: plsY (DJ46_2108), plsY (DJ46_2379).
  D-Ribulose 5-phosphate <=> D-Xylulose 5-phosphate (R01529, EC 5.1.3.1). Catalysed by ribulose-phosphate 3-epimerase: rpe (DJ46_2699).
  2-Polyprenyl-6-methoxy-1,4-benzoquinone <=> 2-Polyprenyl-3-methyl-6-methoxy-1,4-benzoquinone. 2-Polyprenyl-6-methoxy-1,4-benzoquinone + S-Adenosyl-L-methionine <=> 2-Polyprenyl-3-methyl-6-methoxy-1,4-benzoquinone + S-Adenosyl-L-homocysteine (R08774). Catalysed by demethylmenaquinone methyltransferase / 2-methoxy-6-polyprenyl-1,4-benzoquinol methylase: menG.
  D-Fructose 6-phosphate <=> D-Fructose 1,6-bisphosphate. ATP + D-Fructose 6-phosphate <=> ADP + D-Fructose 1,6-bisphosphate (R00756, EC 2.7.1.11). Catalysed by 6-phosphofructokinase 1: pfkA (DJ46_3510).
  D-Fructose 1,6-bisphosphate <=> Glycerone phosphate + D-Glyceraldehyde 3-phosphate (R01068, EC 4.1.2.13). Catalysed by fructose-bisphosphate aldolase, class II: DJ46_1296, fba (DJ46_4229).
  D-Glyceraldehyde 3-phosphate <=> Glycerone phosphate (R01015, EC 5.3.1.1). Catalysed by triosephosphate isomerase (TIM): tpiA (DJ46_4031).
  D-Glyceraldehyde 3-phosphate <=> 3-Phospho-D-glyceroyl phosphate. D-Glyceraldehyde 3-phosphate + Orthophosphate + NAD+ <=> 3-Phospho-D-glyceroyl phosphate + NADH + H+ (R01061, EC 1.2.1.12, 1.2.1.59). Catalysed by glyceraldehyde 3-phosphate dehydrogenase (phosphorylating): gap (DJ46_4033); glyceraldehyde-3-phosphate dehydrogenase (NAD(P)+) (phosphorylating): gap (DJ46_3494).
  D-Glyceraldehyde 3-phosphate <=> 3-Phospho-D-glyceroyl phosphate. D-Glyceraldehyde 3-phosphate + Orthophosphate + NADP+ <=> 3-Phospho-D-glyceroyl phosphate + NADPH + H+ (R01063, EC 1.2.1.59). Catalysed by glyceraldehyde-3-phosphate dehydrogenase (NAD(P)+) (phosphorylating): gap.
  D-Glyceraldehyde 3-phosphate + D-Fructose 6-phosphate <=> D-Erythrose 4-phosphate + D-Xylulose 5-phosphate. D-Fructose 6-phosphate + D-Glyceraldehyde 3-phosphate <=> D-Erythrose 4-phosphate + D-Xylulose 5-phosphate (R01067, EC 2.2.1.1). Catalysed by transketolase: tkt (DJ46_2163), tkt (DJ46_2454).
  D-Glyceraldehyde 3-phosphate + Sedoheptulose 7-phosphate <=> D-Xylulose 5-phosphate + D-Ribose 5-phosphate. Sedoheptulose 7-phosphate + D-Glyceraldehyde 3-phosphate <=> D-Ribose 5-phosphate + D-Xylulose 5-phosphate (R01641, EC 2.2.1.1). Catalysed by transketolase: tkt.
  D-Ribose 5-phosphate <=> 5-Phospho-alpha-D-ribose 1-diphosphate. ATP + D-Ribose 5-phosphate <=> AMP + 5-Phospho-alpha-D-ribose 1-diphosphate (R01049, EC 2.7.6.1). Catalysed by ribose-phosphate pyrophosphokinase: prs (DJ46_4442).
  D-Ribose 5-phosphate <=> D-Ribulose 5-phosphate (R01056, EC 5.3.1.6). Catalysed by ribose 5-phosphate isomerase A: rpiA (DJ46_1568); ribose 5-phosphate isomerase B: rpiB (DJ46_4212).
  D-Glyceraldehyde 3-phosphate + Sedoheptulose 7-phosphate <=> D-Erythrose 4-phosphate + D-Fructose 6-phosphate. Sedoheptulose 7-phosphate + D-Glyceraldehyde 3-phosphate <=> D-Erythrose 4-phosphate + D-Fructose 6-phosphate (R08575, EC 2.2.1.2). Catalysed by transaldolase: fsa (DJ46_2161), fsa (DJ46_5129).
  D-Fructose 6-phosphate <=> D-Fructose 1,6-bisphosphate. D-Fructose 1,6-bisphosphate + H2O <=> D-Fructose 6-phosphate + Orthophosphate (R00762, EC 3.1.3.11). Catalysed by fructose-1,6-bisphosphatase II: glpX (DJ46_3873), glpX (DJ46_4227).
  2-Oxoadipate <=> Glutaryl-CoA. 2-Oxoadipate + CoA + NAD+ <=> Glutaryl-CoA + CO2 + NADH + H+ (R01933, EC 1.2.1.-). Catalysed by dihydrolipoyl dehydrogenase: lpdA; 2-oxoglutarate dehydrogenase E2 component (dihydrolipoamide succinyltransferase): sucB.
  Indole <=> L-Tryptophan. L-Serine + Indole <=> L-Tryptophan + H2O (R00674, EC 4.2.1.20). Catalysed by tryptophan synthase alpha chain: trpA; tryptophan synthase beta chain: trpB.
  S-Adenosyl-L-methionine <=> S-Adenosylmethioninamine. S-Adenosyl-L-methionine + H+ <=> S-Adenosylmethioninamine + CO2 (R00178, EC 4.1.1.50). Catalysed by S-adenosylmethionine decarboxylase: speD (DJ46_3493), speD (DJ46_4105).
  2,3,4,5-Tetrahydrodipicolinate <=> N-Acetyl-L-2-amino-6-oxopimelate. 2,3,4,5-Tetrahydrodipicolinate + Acetyl-CoA + H2O <=> N-Acetyl-L-2-amino-6-oxopimelate + CoA (R04364, EC 2.3.1.89). Catalysed by tetrahydrodipicolinate N-acetyltransferase: dapD (DJ46_2890).
  L-Arginine <=> Urea + L-Ornithine. L-Arginine + H2O <=> L-Ornithine + Urea (R00551, EC 3.5.3.1). Catalysed by arginase: rocF (DJ46_4563).
  L-Arginine <=> Agmatine. L-Arginine <=> Agmatine + CO2 (R00566, EC 4.1.1.19). Catalysed by arginine decarboxylase: speA (DJ46_2870).
  Agmatine <=> Putrescine. Agmatine + H2O <=> Putrescine + Urea (R01157, EC 3.5.3.11). Catalysed by agmatinase: speB (DJ46_4264).
  Prephenate <=> 3-(4-Hydroxyphenyl)pyruvate. Prephenate + NAD+ <=> 3-(4-Hydroxyphenyl)pyruvate + CO2 + NADH + H+ (R01728, EC 1.3.1.12). Catalysed by prephenate dehydrogenase: DJ46_1718.
  Isocitrate <=> Oxalosuccinate. Isocitrate + NADP+ <=> Oxalosuccinate + NADPH + H+ (R01899, EC 1.1.1.42). Catalysed by isocitrate dehydrogenase: icd (DJ46_3504).
  Oxalosuccinate <=> 2-Oxoglutarate. Oxalosuccinate <=> 2-Oxoglutarate + CO2 (R00268, EC 1.1.1.42). Catalysed by isocitrate dehydrogenase: icd.
  (S)-Malate <=> Oxaloacetate. (S)-Malate + Quinone <=> Oxaloacetate + Hydroquinone (R00361, EC 1.1.5.4). Catalysed by malate dehydrogenase (quinone): mqo (DJ46_1736).
  (S)-Malate <=> Fumarate. (S)-Malate <=> Fumarate + H2O (R01082, EC 4.2.1.2). Catalysed by fumarate hydratase, class I: DJ46_4864; fumarate hydratase, class II: fumC (DJ46_581).
  D-Glucose 1-phosphate <=> alpha-D-Glucose 6-phosphate (R00959, EC 5.4.2.2). Catalysed by phosphoglucomutase: pgcA (DJ46_3834).
  alpha-D-Glucose 6-phosphate <=> beta-D-Glucose 6-phosphate (R02739, EC 5.3.1.9). Catalysed by glucose-6-phosphate isomerase: pgi (DJ46_3812).
  beta-D-Glucose 6-phosphate <=> D-Glucono-1,5-lactone 6-phosphate. beta-D-Glucose 6-phosphate + NADP+ <=> D-Glucono-1,5-lactone 6-phosphate + NADPH + H+ (R02736, EC 1.1.1.363, 1.1.1.49). Catalysed by glucose-6-phosphate 1-dehydrogenase: zwf (DJ46_2164).
  D-Glucono-1,5-lactone 6-phosphate <=> 6-Phospho-D-gluconate. D-Glucono-1,5-lactone 6-phosphate + H2O <=> 6-Phospho-D-gluconate (R02035, EC 3.1.1.31). Catalysed by 6-phosphogluconolactonase: DJ46_2158.
  6-Phospho-D-gluconate <=> D-Ribulose 5-phosphate. 6-Phospho-D-gluconate + NADP+ <=> D-Ribulose 5-phosphate + CO2 + NADPH + H+ (R01528, EC 1.1.1.44). Catalysed by 6-phosphogluconate dehydrogenase: gnd (DJ46_2162), gnd (DJ46_4573).
  6-Phospho-D-gluconate <=> D-Ribulose 5-phosphate. 6-Phospho-D-gluconate + NAD+ <=> D-Ribulose 5-phosphate + CO2 + NADH + H+ (R10221, EC 1.1.1.343). Catalysed by 6-phosphogluconate dehydrogenase: gnd.
  beta-D-Glucose 6-phosphate <=> D-Glucono-1,5-lactone 6-phosphate. beta-D-Glucose 6-phosphate + NAD+ <=> D-Glucono-1,5-lactone 6-phosphate + NADH + H+ (R10907, EC 1.1.1.363). Catalysed by glucose-6-phosphate 1-dehydrogenase: zwf.
  alpha-D-Glucose 6-phosphate <=> beta-D-Fructose 6-phosphate (R02740, EC 5.3.1.9). Catalysed by glucose-6-phosphate isomerase: pgi.
  alpha-D-Glucose 6-phosphate <=> D-Fructose 6-phosphate (R13199, EC 5.3.1.9). Catalysed by glucose-6-phosphate isomerase: pgi.
  D-Glucose 1-phosphate <=> D-Glucose 6-phosphate (R08639, EC 5.4.2.2). Catalysed by phosphoglucomutase: pgcA.
  D-Glucose 6-phosphate <=> D-Glucose. ATP + D-Glucose <=> ADP + D-Glucose 6-phosphate (R00299, EC 2.7.1.2). Catalysed by glucokinase: glcK (DJ46_3169).
  D-Gluconic acid <=> 6-Phospho-D-gluconate. ATP + D-Gluconic acid <=> ADP + 6-Phospho-D-gluconate (R01737, EC 2.7.1.12). Catalysed by gluconokinase: gntK (DJ46_2159), DJ46_4571.
  D-Glucose 6-phosphate <=> D-Fructose 6-phosphate (R00771, EC 5.3.1.9). Catalysed by glucose-6-phosphate isomerase: pgi.
  1D-myo-Inositol 3-phosphate <=> myo-Inositol. 1D-myo-Inositol 3-phosphate + H2O <=> myo-Inositol + Orthophosphate (R01187, EC 3.1.3.25). Catalysed by myo-inositol-1(or 4)-monophosphatase: DJ46_2866.
  myo-Inositol <=> 2,4,6/3,5-Pentahydroxycyclohexanone. myo-Inositol + NAD+ <=> 2,4,6/3,5-Pentahydroxycyclohexanone + NADH + H+ (R01183, EC 1.1.1.18). Catalysed by myo-inositol 2-dehydrogenase / D-chiro-inositol 1-dehydrogenase: DJ46_1291.
  Starch <=> D-Glucose 1-phosphate. Starch + Orthophosphate <=> Amylose + D-Glucose 1-phosphate (R02111, EC 2.4.1.1). Catalysed by glycogen phosphorylase: glgP (DJ46_3776); pullulanase: pulA (DJ46_1507), pulA (DJ46_3615).
  Starch <=> Maltose + Dextrin. Starch <=> Dextrin + Maltose (R02112, EC 3.2.1.1, 3.2.1.133). Catalysed by alpha-amylase: amyS (DJ46_2273); cyclomaltodextrinase / maltogenic alpha-amylase / neopullulanase: nplT (DJ46_2923).
  Maltodextrin <=> Maltose. Maltodextrin + H2O <=> Maltose (R11262, EC 3.2.1.1, 3.2.1.133). Catalysed by alpha-amylase: amyS; cyclomaltodextrinase / maltogenic alpha-amylase / neopullulanase: nplT.
  L-Homoserine <=> O-Succinyl-L-homoserine. Succinyl-CoA + L-Homoserine <=> CoA + O-Succinyl-L-homoserine (R01777, EC 2.3.1.46). Catalysed by homoserine O-acetyltransferase/O-succinyltransferase: DJ46_3645; homoserine O-succinyltransferase/O-acetyltransferase: metA (DJ46_4301).
  O-Succinyl-L-homoserine <=> Succinate + L-Cystathionine. O-Succinyl-L-homoserine + L-Cysteine <=> L-Cystathionine + Succinate (R03260, EC 2.5.1.48). Catalysed by cystathionine gamma-synthase: metB (DJ46_3162).
  Succinate <=> Succinyl-CoA. ATP + Succinate + CoA <=> ADP + Orthophosphate + Succinyl-CoA (R00405, EC 6.2.1.5). Catalysed by succinyl-CoA synthetase alpha subunit: sucD (DJ46_2674); succinyl-CoA synthetase beta subunit: sucC (DJ46_2675).
  Succinate <=> Fumarate. Quinone + Succinate <=> Hydroquinone + Fumarate (R02164, EC 1.3.5.1). Catalysed by succinate dehydrogenase flavoprotein subunit: sdhA (DJ46_3425); succinate dehydrogenase iron-sulfur subunit: DJ46_3424; succinate dehydrogenase cytochrome b subunit: sdhC (DJ46_3426).
  Succinate <=> Succinyl-CoA. Succinyl-CoA + Acetate <=> Acetyl-CoA + Succinate (R10343, EC 2.8.3.18). Catalysed by succinyl-CoA:acetate CoA-transferase: DJ46_672.
  L-Threonine <=> 2-Oxobutanoate. L-Threonine <=> 2-Oxobutanoate + Ammonia (R00996, EC 4.3.1.19). Catalysed by threonine dehydratase: ilvA.
  Penicillin <=> 6-Aminopenicillanate. Penicillin + H2O <=> Carboxylate + 6-Aminopenicillanate (R02170, EC 3.5.1.11). Catalysed by penicillin G amidase: DJ46_2066; penicillin V amidase: cbh (DJ46_2601).
  Penicillin <=> Penicilloic acid. Penicillin + H2O <=> Penicilloic acid (R06363, EC 3.5.2.6). Catalysed by beta-lactamase class A: penPC (DJ46_1287).
  Fe-coproporphyrin III <=> Coproporphyrin III. Fe-coproporphyrin III + 2 H+ <=> Coproporphyrin III + Fe2+ (R11329, EC 4.99.1.9). Catalysed by protoporphyrin/coproporphyrin ferrochelatase: hemH.
  Aminofructose 6-phosphate <=> Iminoerythrose 4-phosphate. Aminofructose 6-phosphate + D-Ribose 5-phosphate <=> Iminoerythrose 4-phosphate + Sedoheptulose 7-phosphate (R06590, EC 2.2.1.1). Catalysed by transketolase: tkt.
  AMP <=> ADP. ATP + AMP <=> 2 ADP (R00127, EC 2.7.4.3). Catalysed by adenylate kinase: adk (DJ46_4527).
  IMP <=> 1-(5'-Phosphoribosyl)-5-formamido-4-imidazolecarboxamide. IMP + H2O <=> 1-(5'-Phosphoribosyl)-5-formamido-4-imidazolecarboxamide (R01127, EC 3.5.4.10). Catalysed by phosphoribosylaminoimidazolecarboxamide formyltransferase / IMP cyclohydrolase: purH (DJ46_4735).
  IMP <=> Xanthosine 5'-phosphate. IMP + NAD+ + H2O <=> Xanthosine 5'-phosphate + NADH + H+ (R01130, EC 1.1.1.205). Catalysed by IMP dehydrogenase: guaB (DJ46_4400).
  Xanthosine 5'-phosphate <=> Xanthine. Xanthosine 5'-phosphate + Diphosphate <=> Xanthine + 5-Phospho-alpha-D-ribose 1-diphosphate (R02142, EC 2.4.2.22, 2.4.2.8). Catalysed by hypoxanthine phosphoribosyltransferase: hpt (DJ46_3731), hpt (DJ46_4458); xanthine phosphoribosyltransferase: xpt (DJ46_410).
  Xanthosine 5'-phosphate <=> Xanthosine. Xanthosine 5'-phosphate + H2O <=> Xanthosine + Orthophosphate (R02719, EC 3.1.3.5). Catalysed by 5'-nucleotidase: DJ46_3012, DJ46_3887; 5'-nucleotidase / UDP-sugar diphosphatase: DJ46_1914.
  Xanthosine <=> Xanthine. Xanthosine + H2O <=> Xanthine + D-Ribose (R02143, EC 3.2.2.1). Catalysed by purine nucleosidase: DJ46_1658, DJ46_2326, DJ46_4006.
  Xanthosine <=> Xanthine. Xanthosine + Orthophosphate <=> Xanthine + alpha-D-Ribose 1-phosphate (R02297, EC 2.4.2.1). Catalysed by purine-nucleoside phosphorylase: DJ46_2998; purine-nucleoside phosphorylase: deoD (DJ46_305).
  L-Asparagine <=> L-Aspartate. ATP + L-Aspartate + Ammonia <=> AMP + Diphosphate + L-Asparagine (R00483, EC 6.3.1.1). Catalysed by aspartate--ammonia ligase: asnA (DJ46_617).
  L-Asparagine <=> L-Aspartate. L-Asparagine + H2O <=> L-Aspartate + Ammonia (R00485, EC 3.5.1.1). Catalysed by L-asparaginase: DJ46_1889, DJ46_338.
  Sulfate <=> Adenylyl sulfate. ATP + Sulfate <=> Diphosphate + Adenylyl sulfate (R00529, EC 2.7.7.4). Catalysed by sulfate adenylyltransferase: sat (DJ46_267).
  L-Asparagine <=> L-Aspartate. ATP + L-Aspartate + L-Glutamine + H2O <=> AMP + Diphosphate + L-Asparagine + L-Glutamate (R00578, EC 6.3.5.4). Catalysed by asparagine synthase (glutamine-hydrolysing): DJ46_1, asnB (DJ46_1047), asnB (DJ46_568).
  N-Acetylornithine <=> L-Ornithine. N-Acetylornithine + H2O <=> Acetate + L-Ornithine (R00669, EC 3.5.1.16). Catalysed by acetylornithine deacetylase: DJ46_1094.
  (S)-Lactate <=> Pyruvate. (S)-Lactate + NAD+ <=> Pyruvate + NADH + H+ (R00703, EC 1.1.1.27). Catalysed by L-lactate dehydrogenase: DJ46_3781, DJ46_3912, DJ46_732.
  Ethanol <=> Acetaldehyde. Ethanol + NAD+ <=> Acetaldehyde + NADH + H+ (R00754, EC 1.1.1.1). Catalysed by alcohol dehydrogenase: DJ46_1019, DJ46_1369, DJ46_2287; S-(hydroxymethyl)glutathione dehydrogenase / alcohol dehydrogenase: DJ46_1885; acetaldehyde dehydrogenase / alcohol dehydrogenase: DJ46_3276; alcohol dehydrogenase, propanol-preferring: DJ46_1064.
  5-Phosphoribosylamine <=> 5-Phospho-alpha-D-ribose 1-diphosphate. 5-Phosphoribosylamine + Diphosphate + L-Glutamate <=> L-Glutamine + 5-Phospho-alpha-D-ribose 1-diphosphate + H2O (R01072, EC 2.4.2.14). Catalysed by amidophosphoribosyltransferase: purF (DJ46_4731).
  L-Leucine <=> 4-Methyl-2-oxopentanoate. L-Leucine + H2O + NAD+ <=> 4-Methyl-2-oxopentanoate + Ammonia + NADH + H+ (R01088, EC 1.4.1.9). Catalysed by leucine dehydrogenase: ldh.
  L-Leucine <=> 4-Methyl-2-oxopentanoate. L-Leucine + 2-Oxoglutarate <=> 4-Methyl-2-oxopentanoate + L-Glutamate (R01090, EC 2.6.1.42). Catalysed by branched-chain amino acid aminotransferase: ilvE.
  Butanoyl-CoA <=> Crotonoyl-CoA. Butanoyl-CoA + FAD <=> FADH2 + Crotonoyl-CoA (R01175, EC 1.3.8.1). Catalysed by butyryl-CoA dehydrogenase: DJ46_4235.
  beta-D-Glucose <=> beta-D-Glucose 6-phosphate. ATP + beta-D-Glucose <=> ADP + beta-D-Glucose 6-phosphate (R01600, EC 2.7.1.2). Catalysed by glucokinase: glcK.
  Apo-[acyl-carrier protein] <=> Acyl-carrier protein. CoA + Apo-[acyl-carrier protein] <=> Adenosine 3',5'-bisphosphate + Acyl-carrier protein (R01625, EC 2.7.8.7). Catalysed by holo-[acyl-carrier protein] synthase: acpS (DJ46_4656).
  alpha-D-Glucose <=> alpha-D-Glucose 6-phosphate. ATP + alpha-D-Glucose <=> ADP + alpha-D-Glucose 6-phosphate (R01786, EC 2.7.1.2). Catalysed by glucokinase: glcK.
  N-Acetylornithine <=> N-Acetyl-L-glutamate 5-semialdehyde. N-Acetylornithine + 2-Oxoglutarate <=> N-Acetyl-L-glutamate 5-semialdehyde + L-Glutamate (R02283, EC 2.6.1.11). Catalysed by acetylornithine/N-succinyldiaminopimelate aminotransferase: DJ46_1788, argD (DJ46_3040).
  N6-Acetyl-LL-2,6-diaminoheptanedioate <=> LL-2,6-Diaminoheptanedioate. N6-Acetyl-LL-2,6-diaminoheptanedioate + H2O <=> Acetate + LL-2,6-Diaminoheptanedioate (R02733, EC 3.5.1.47). Catalysed by N-acetyldiaminopimelate deacetylase: DJ46_2889.
  (R,R)-Butane-2,3-diol <=> (R)-Acetoin. (R,R)-Butane-2,3-diol + NAD+ <=> (R)-Acetoin + NADH + H+ (R02946, EC 1.1.1.4). Catalysed by (R,R)-butanediol dehydrogenase / meso-butanediol dehydrogenase / diacetyl reductase: DJ46_5133.
  (S)-3-Hydroxybutanoyl-CoA <=> Crotonoyl-CoA. (S)-3-Hydroxybutanoyl-CoA <=> Crotonoyl-CoA + H2O (R03026, EC 4.2.1.150). Catalysed by short-chain-enoyl-CoA hydratase: DJ46_1332, DJ46_2303.
  (S)-2-Methylbutanoyl-CoA <=> 2-Methylbut-2-enoyl-CoA. (S)-2-Methylbutanoyl-CoA + Acceptor <=> 2-Methylbut-2-enoyl-CoA + Reduced acceptor (R03172, EC 1.3.8.1). Catalysed by butyryl-CoA dehydrogenase: DJ46_4235.
  Links (S)-2-Methylbutanoyl-CoA and CoA. (S)-2-Methylbutanoyl-CoA + Enzyme N6-(dihydrolipoyl)lysine <=> CoA + [Dihydrolipoyllysine-residue (2-methylpropanoyl)transferase] S-(2-methylbutanoyl)dihydrolipoyllysine (R03174, EC 2.3.1.168). Catalysed by 2-oxoisovalerate dehydrogenase E2 component (dihydrolipoyl transacylase): DJ46_3068.
  5-Phosphoribosylamine <=> 5'-Phosphoribosylglycinamide. ATP + 5-Phosphoribosylamine + Glycine <=> ADP + Orthophosphate + 5'-Phosphoribosylglycinamide (R04144, EC 6.3.4.13). Catalysed by phosphoribosylamine---glycine ligase: DJ46_4736.
  5'-Phosphoribosylglycinamide <=> 5'-Phosphoribosyl-N-formylglycinamide. 10-Formyltetrahydrofolate + 5'-Phosphoribosylglycinamide <=> Tetrahydrofolate + 5'-Phosphoribosyl-N-formylglycinamide (R04325, EC 2.1.2.2). Catalysed by phosphoribosylglycinamide formyltransferase 1: purN (DJ46_4734).
  5'-Phosphoribosyl-N-formylglycinamide <=> 2-(Formamido)-N1-(5'-phosphoribosyl)acetamidine. ATP + 5'-Phosphoribosyl-N-formylglycinamide + L-Glutamine + H2O <=> ADP + Orthophosphate + 2-(Formamido)-N1-(5'-phosphoribosyl)acetamidine + L-Glutamate (R04463, EC 6.3.5.3). Catalysed by phosphoribosylformylglycinamidine synthase subunit PurS: purS (DJ46_4728); phosphoribosylformylglycinamidine synthase subunit PurQ / glutaminase: purQ; phosphoribosylformylglycinamidine synthase subunit PurL: purL (DJ46_4730).
  2-(Formamido)-N1-(5'-phosphoribosyl)acetamidine <=> Aminoimidazole ribotide. ATP + 2-(Formamido)-N1-(5'-phosphoribosyl)acetamidine <=> ADP + Orthophosphate + Aminoimidazole ribotide (R04208, EC 6.3.3.1). Catalysed by phosphoribosylformylglycinamidine cyclo-ligase: purM (DJ46_4732).
  Aminoimidazole ribotide <=> 5-Carboxyamino-1-(5-phospho-D-ribosyl)imidazole. ATP + Aminoimidazole ribotide + HCO3- <=> ADP + Orthophosphate + 5-Carboxyamino-1-(5-phospho-D-ribosyl)imidazole (R07404, EC 6.3.4.18). Catalysed by 5-(carboxyamino)imidazole ribonucleotide synthase: purK (DJ46_4725).
  5-Carboxyamino-1-(5-phospho-D-ribosyl)imidazole <=> 1-(5-Phospho-D-ribosyl)-5-amino-4-imidazolecarboxylate (R07405, EC 5.4.99.18). Catalysed by 5-(carboxyamino)imidazole ribonucleotide mutase: purE (DJ46_4724).
  1-(5-Phospho-D-ribosyl)-5-amino-4-imidazolecarboxylate <=> 1-(5'-Phosphoribosyl)-5-amino-4-(N-succinocarboxamide)-imidazole. ATP + 1-(5-Phospho-D-ribosyl)-5-amino-4-imidazolecarboxylate + L-Aspartate <=> ADP + Orthophosphate + 1-(5'-Phosphoribosyl)-5-amino-4-(N-succinocarboxamide)-imidazole (R04591, EC 6.3.2.6). Catalysed by phosphoribosylaminoimidazole-succinocarboxamide synthase: purC (DJ46_4727).
  1-(5'-Phosphoribosyl)-5-amino-4-(N-succinocarboxamide)-imidazole <=> 1-(5'-Phosphoribosyl)-5-amino-4-imidazolecarboxamide. 1-(5'-Phosphoribosyl)-5-amino-4-(N-succinocarboxamide)-imidazole <=> Fumarate + 1-(5'-Phosphoribosyl)-5-amino-4-imidazolecarboxamide (R04559, EC 4.3.2.2). Catalysed by adenylosuccinate lyase: purB (DJ46_4726).
  1-(5'-Phosphoribosyl)-5-amino-4-imidazolecarboxamide <=> 1-(5'-Phosphoribosyl)-5-formamido-4-imidazolecarboxamide. 10-Formyltetrahydrofolate + 1-(5'-Phosphoribosyl)-5-amino-4-imidazolecarboxamide <=> Tetrahydrofolate + 1-(5'-Phosphoribosyl)-5-formamido-4-imidazolecarboxamide (R04560, EC 2.1.2.3). Catalysed by phosphoribosylaminoimidazolecarboxamide formyltransferase / IMP cyclohydrolase: purH.
  N6-Acetyl-LL-2,6-diaminoheptanedioate <=> N-Acetyl-L-2-amino-6-oxopimelate. N6-Acetyl-LL-2,6-diaminoheptanedioate + 2-Oxoglutarate <=> N-Acetyl-L-2-amino-6-oxopimelate + L-Glutamate (R04467, EC 2.6.1.-). Catalysed by aminotransferase: DJ46_2918.
  2-Octaprenyl-6-methoxy-1,4-benzoquinone <=> 2-Octaprenyl-3-methyl-6-methoxy-1,4-benzoquinone. 2-Octaprenyl-6-methoxy-1,4-benzoquinone + S-Adenosyl-L-methionine <=> 2-Octaprenyl-3-methyl-6-methoxy-1,4-benzoquinone + S-Adenosyl-L-homocysteine (R04990). Catalysed by demethylmenaquinone methyltransferase / 2-methoxy-6-polyprenyl-1,4-benzoquinol methylase: menG.
  meso-2,3-Butanediol <=> (S)-Acetoin. meso-2,3-Butanediol + NAD+ <=> (S)-Acetoin + NADH + H+ (R10504, EC 1.1.1.-). Catalysed by (R,R)-butanediol dehydrogenase / meso-butanediol dehydrogenase / diacetyl reductase: DJ46_5133.
  UDP-glucose <=> D-Glucose 1-phosphate. UTP + D-Glucose 1-phosphate <=> Diphosphate + UDP-glucose (R00289, EC 2.7.7.9). Catalysed by UTP--glucose-1-phosphate uridylyltransferase: galU (DJ46_3833), galU (DJ46_5699).
  D-Fructose <=> D-Fructose 6-phosphate. ATP + D-Fructose <=> ADP + D-Fructose 6-phosphate (R00760, EC 2.7.1.4). Catalysed by fructokinase: DJ46_5231.
  Sucrose <=> D-Fructose. Sucrose + H2O <=> D-Fructose + D-Glucose (R00801, EC 3.2.1.20, 3.2.1.26). Catalysed by alpha-glucosidase: gsj (DJ46_4810); beta-fructofuranosidase: DJ46_5232.
  (S)-3-Methyl-2-oxopentanoic acid + Enzyme N6-(lipoyl)lysine <=> [Dihydrolipoyllysine-residue (2-methylpropanoyl)transferase] S-(2-methylbutanoyl)dihydrolipoyllysine + CO2 (R04225, EC 1.2.4.4). Catalysed by 2-oxoisovalerate dehydrogenase E1 component subunit alpha: bfmBAA (DJ46_3070); 2-oxoisovalerate dehydrogenase E1 component subunit beta: bfmBAB (DJ46_3069).
  Enzyme N6-(dihydrolipoyl)lysine + NAD+ <=> Enzyme N6-(lipoyl)lysine + NADH + H+ (R07618, EC 1.8.1.4). Catalysed by dihydrolipoyl dehydrogenase: lpdA.

Other genes on the map
  nos (DJ46_4342): nitric oxide synthase oxygenase [K00491; EC 1.14.14.47]
  plsX (DJ46_2692): fatty acid/phospholipid synthesis protein PlsX [K03621; EC 2.3.1.274]
  DJ46_789: hypothetical protein [K24111]

Modules complete in this genome
  Lysine biosynthesis, DAP aminotransferase pathway, aspartate => lysine (M00527)
  Valine/isoleucine biosynthesis, pyruvate => valine / 2-oxobutanoate => isoleucine (M00019)
  Cysteine biosynthesis, serine => cysteine (M00021)
  Shikimate pathway, phosphoenolpyruvate + erythrose-4P => chorismate (M00022)
  Tryptophan biosynthesis, chorismate => tryptophan (M00023)
  Riboflavin biosynthesis, plants and bacteria, GTP => riboflavin/FMN/FAD (M00125)
  C10-C20 isoprenoid biosynthesis, bacteria (M00364)
  Histidine biosynthesis, PRPP => histidine (M00026)
  Glyoxylate cycle (M00012)
  Menaquinone biosynthesis, chorismate (+ polyprenyl-PP) => menaquinol (M00116)
  Pantothenate biosynthesis, valine/L-aspartate => pantothenate (M00119)
  Threonine biosynthesis, aspartate => homoserine => threonine (M00018)
  C5 isoprenoid biosynthesis, non-mevalonate pathway (M00096)
  Leucine biosynthesis, 2-oxoisovalerate => 2-oxoisocaproate (M00432)
  Siroheme biosynthesis, glutamyl-tRNA => siroheme (M00846)
  dTDP-L-Rha biosynthesis, Glc-1P => dTDP-L-Rha (M00793)
  Kanosamine biosynthesis, glucose-6P => kanosamine (M00877)
  Petrobactin biosynthesis, spermidine => petrobactin (M01060)
